A KEGG organism pathway
Organism: Acinetobacter sp. Tol 5 (Prokaryotes > Bacteria > other Gammaproteobacteria > Acinetobacter)
Genes are placed on KEGG's reference pathway by orthology. The organism may not use every step.

[Reaction sequence 1]
1. L-Aspartate => 4-Phospho-L-aspartate. ATP + L-Aspartate <=> ADP + 4-Phospho-L-aspartate (R00480, EC 2.7.2.4). Catalysed by aspartate kinase: lysC (TOL5_25540).
2. 4-Phospho-L-aspartate => L-Aspartate 4-semialdehyde. L-Aspartate 4-semialdehyde + Orthophosphate + NADP+ <=> 4-Phospho-L-aspartate + NADPH + H+ (R02291, EC 1.2.1.11). Catalysed by aspartate-semialdehyde dehydrogenase: asd (TOL5_04700).
3. L-Aspartate 4-semialdehyde => (2S,4S)-4-Hydroxy-2,3,4,5-tetrahydrodipicolinate. L-Aspartate 4-semialdehyde + Pyruvate <=> (2S,4S)-4-Hydroxy-2,3,4,5-tetrahydrodipicolinate + H2O (R10147, EC 4.3.3.7). Catalysed by 4-hydroxy-tetrahydrodipicolinate synthase: dapA_1 (TOL5_00780), dapA_2 (TOL5_02100), dapA_3 (TOL5_26890).
4. (2S,4S)-4-Hydroxy-2,3,4,5-tetrahydrodipicolinate => 2,3,4,5-Tetrahydrodipicolinate. 2,3,4,5-Tetrahydrodipicolinate + NAD+ + H2O <=> (2S,4S)-4-Hydroxy-2,3,4,5-tetrahydrodipicolinate + NADH + H+ (R04198, EC 1.17.1.8). Catalysed by 4-hydroxy-tetrahydrodipicolinate reductase: dapB_1 (TOL5_00510), dapB_2 (TOL5_27460). Alternatively: 2,3,4,5-Tetrahydrodipicolinate + NADP+ + H2O <=> (2S,4S)-4-Hydroxy-2,3,4,5-tetrahydrodipicolinate + NADPH + H+ (R04199, EC 1.17.1.8). Catalysed by 4-hydroxy-tetrahydrodipicolinate reductase: dapB_1, dapB_2.
5. 2,3,4,5-Tetrahydrodipicolinate => N-Succinyl-2-L-amino-6-oxoheptanedioate. Succinyl-CoA + 2,3,4,5-Tetrahydrodipicolinate + H2O <=> CoA + N-Succinyl-2-L-amino-6-oxoheptanedioate (R04365, EC 2.3.1.117). Catalysed by 2,3,4,5-tetrahydropyridine-2,6-dicarboxylate N-succinyltransferase: dapD (TOL5_12060).
6. N-Succinyl-2-L-amino-6-oxoheptanedioate <=> N-Succinyl-LL-2,6-diaminoheptanedioate. N-Succinyl-LL-2,6-diaminoheptanedioate + 2-Oxoglutarate <=> N-Succinyl-2-L-amino-6-oxoheptanedioate + L-Glutamate (R04475, EC 2.6.1.17). Catalysed by acetylornithine/N-succinyldiaminopimelate aminotransferase: argD (TOL5_09800), astC (TOL5_25880).
7. N-Succinyl-LL-2,6-diaminoheptanedioate => LL-2,6-Diaminoheptanedioate. N-Succinyl-LL-2,6-diaminoheptanedioate + H2O <=> Succinate + LL-2,6-Diaminoheptanedioate (R02734, EC 3.5.1.18). Catalysed by succinyl-diaminopimelate desuccinylase: dapE (TOL5_06880).
8. LL-2,6-Diaminoheptanedioate <=> meso-2,6-Diaminoheptanedioate (R02735, EC 5.1.1.7). Catalysed by diaminopimelate epimerase: dapF (TOL5_31720).
9. meso-2,6-Diaminoheptanedioate => L-Lysine. meso-2,6-Diaminoheptanedioate <=> L-Lysine + CO2 (R00451, EC 4.1.1.20). Catalysed by diaminopimelate decarboxylase: lysA (TOL5_31730).

[Further reactions]
- meso-2,6-Diaminoheptanedioate => UDP-N-acetylmuramoyl-L-alanyl-gamma-D-glutamyl-meso-2,6-diaminopimelate. ATP + UDP-N-acetylmuramoyl-L-alanyl-D-glutamate + meso-2,6-Diaminoheptanedioate <=> ADP + Orthophosphate + UDP-N-acetylmuramoyl-L-alanyl-gamma-D-glutamyl-meso-2,6-diaminopimelate (R02788, EC 6.3.2.13). Catalysed by UDP-N-acetylmuramoyl-L-alanyl-D-glutamate--2,6-diaminopimelate ligase: murE (TOL5_39060).
- UDP-N-acetylmuramoyl-L-alanyl-gamma-D-glutamyl-meso-2,6-diaminopimelate => UDP-N-acetylmuramoyl-L-alanyl-D-glutamyl-6-carboxy-L-lysyl-D-alanyl-D-alanine. ATP + UDP-N-acetylmuramoyl-L-alanyl-gamma-D-glutamyl-meso-2,6-diaminopimelate + D-Alanyl-D-alanine <=> ADP + Orthophosphate + UDP-N-acetylmuramoyl-L-alanyl-D-glutamyl-6-carboxy-L-lysyl-D-alanyl-D-alanine (R04617, EC 6.3.2.10). Catalysed by UDP-N-acetylmuramoyl-tripeptide--D-alanyl-D-alanine ligase: murF (TOL5_39050).
- L-Homoserine <=> L-Aspartate 4-semialdehyde. L-Homoserine + NAD+ <=> L-Aspartate 4-semialdehyde + NADH + H+ (R01773, EC 1.1.1.3). Catalysed by homoserine dehydrogenase: hom (TOL5_03090).
- L-Homoserine <=> L-Aspartate 4-semialdehyde. L-Homoserine + NADP+ <=> L-Aspartate 4-semialdehyde + NADPH + H+ (R01775, EC 1.1.1.3). Catalysed by homoserine dehydrogenase: hom.

The pathway described above: Lysine biosynthesis - Acinetobacter sp. Tol 5
KEGG pathway aciz00300
Class: Metabolism > Amino acid metabolism

[Modules complete in this genome]
- Lysine biosynthesis, succinyl-DAP pathway, aspartate => lysine (M00016)
